Path2Models BMID000000141123: Histidine metabolism
Organism: Geobacillus sp. (strain C56-T3)
19 reactions and 35 genes.
The model assigns no subsystems; reactions are grouped by the KEGG pathway of their KEGG reaction, so a group may be only a fragment of its pathway. Arrows are two-way because the pipeline did not curate directions.

1. 4-imidazolone-5-propanoate amidohydrolase, EC 3.5.2.7
   H(+) + H2O + 4-Imidazolone-5-propanoate ⇌ H(+) + N-formimidoyl-L-glutamate(1-)  (intracellular)
   Genes: GC56T3_2176 or MetaCyc_GI2V_2267_MONOMER
   KEGG R02288

2. N-Formimino-L-glutamate formiminohydrolase, EC 3.5.3.8
   H2O + N-formimidoyl-L-glutamate(1-) ⇌ formamide + L-glutamate  (intracellular)
   Genes: GC56T3_2179 or MetaCyc_GI2V_2270_MONOMER
   KEGG R02285

3. 5-Amino-2-oxopentanoate:2-oxoglutarate aminotransferase, EC 2.6.1.9
   3-(imidazol-4-yl)-2-oxopropyl phosphate(2-) + L-glutamate ⇌ L-histidinol phosphate(1-) + 2-oxoglutarate  (intracellular)
   Genes: GC56T3_1304 or MetaCyc_GI2V_1374_MONOMER
   KEGG R03243

4. R00270
   H(+) + H2O + 4-oxoglutaramate ⇌ H(+) + NH4(+) + 2-oxoglutarate  (intracellular)
   KEGG R00270

5. L-histidine ammonia-lyase (urocanate-forming), EC 4.3.1.3
   NH4(+) + trans-urocanate ⇌ L-histidine zwitterion  (intracellular)
   Genes: GC56T3_0439 or MetaCyc_GI2V_489_MONOMER
   KEGG R01168

6. L-histidinal:NAD+ oxidoreductase, EC 1.1.1.23
   H2O + L-histidinal + NAD(+) ⇌ 2 H(+) + NADH(2-) + L-histidine zwitterion  (intracellular)
   Genes: GC56T3_3096 or MetaCyc_GI2V_3213_MONOMER
   KEGG R01163

7. Imidazole acetaldehyde:NAD+ oxidoreductase, EC 1.2.1.3
   2 H(+) + NADH(2-) + imidazole-4-acetate ⇌ imidazole-4-acetaldehyde + H2O + NAD(+)  (intracellular)
   Genes: GC56T3_0175 or GC56T3_0427 or GC56T3_1548 or GC56T3_2046 or GC56T3_2131 or GC56T3_2813 or GC56T3_3211
   KEGG R04065

8. L-Histidinol:NAD+ oxidoreductase, EC 1.1.1.23
   H(+) + NADH(2-) + L-histidinal ⇌ L-histidinol(1+) + NAD(+)  (intracellular)
   Genes: GC56T3_3096 or MetaCyc_GI2V_3213_MONOMER
   KEGG R03012

9. L-Histidinol-phosphate phosphohydrolase, EC 3.1.3.15
   L-histidinol(1+) + phosphate ⇌ L-histidinol phosphate(1-) + H2O  (intracellular)
   Genes: GC56T3_0694 or GC56T3_1253 or MetaCyc_GI2V_763_MONOMER
   KEGG R03013

10. N-Methylhistamine:oxygen oxidoreductase (deaminating) (copper-containing), EC 1.4.3.4
   H2O + N(tele)-methylhistaminium + dioxygen ⇌ NH4(+) + hydrogen peroxide + 1-methylimidazole-4-acetaldehyde  (intracellular)
   Genes: GC56T3_0330
   KEGG R04674

11. R04558, EC 2.4.2.-, 4.1.3.-
   H(+) + D-erythro-1-(imidazol-4-yl)glycerol 3-phosphate(2-) + 5-amino-1-(5-phospho-D-ribosyl)imidazole-4-carboxamide(2-) + L-glutamate ⇌ 5-[(5-phospho-1-deoxy-D-ribulos-1-ylimino)methylamino]-1-(5-phospho-D-ribosyl)imidazole-4-carboxamide + L-glutamine zwitterion  (intracellular)
   Genes: GC56T3_3092 or GC56T3_3094 or MetaCyc_GI2V_3211_MONOMER
   KEGG R04558

12. N-(5'-Phospho-D-ribosylformimino)-5-amino-1- (5''-phospho-D-ribosyl)-4-imidazolecarboxamide ketol-isomerase, EC 5.3.1.16
   1-(5-phospho-D-ribosyl)-5-[(5-phospho-D-ribosylamino)methylideneamino]imidazole-4-carboxamide(4-) ⇌ 5-[(5-phospho-1-deoxy-D-ribulos-1-ylimino)methylamino]-1-(5-phospho-D-ribosyl)imidazole-4-carboxamide  (intracellular)
   Genes: GC56T3_3093 or MetaCyc_GI2V_3210_MONOMER
   KEGG R04640

13. 5-Formiminotetrahydrofolate:L-glutamate N-formiminotransferase, EC 2.1.2.5, 4.3.1.4
   L-glutamate + 5-formimidoyltetrahydrofolate(2-) ⇌ N-formimidoyl-L-glutamate(1-) + (6S)-5,6,7,8-tetrahydrofolate  (intracellular)
   Genes: GC56T3_2179
   KEGG R02287

14. 4,5-Dihydro-4-oxo-5-imidazolepropanoate hydro-lyase, EC 4.2.1.49
   H(+) + 4-Imidazolone-5-propanoate ⇌ H(+) + H2O + trans-urocanate  (intracellular)
   Genes: GC56T3_2177 or MetaCyc_GI2V_2268_MONOMER
   KEGG R02914

15. 1-(5-phospho-D-ribosyl)-ATP:diphosphate phospho-alpha-D-ribosyl-transferase, EC 2.4.2.17
   ATP + 5-phosphoribosyl diphosphate ⇌ diphosphate(3-) + 1-(5-phospho-D-ribosyl)-ATP  (intracellular)
   Genes: GC56T3_3097 or GC56T3_3098 or MetaCyc_GI2V_3214_MONOMER
   KEGG R01071

16. Phosphoribosyl-ATP pyrophosphohydrolase, EC 3.6.1.31
   H(+) + diphosphate(3-) + 1-(5-phosphoribosyl)-5'-AMP ⇌ 1-(5-phospho-D-ribosyl)-ATP + H2O  (intracellular)
   Genes: GC56T3_3091 or MetaCyc_GI2V_3208_MONOMER
   KEGG R04035

17. D-erythro-1-(Imidazol-4-yl)glycerol 3-phosphate hydro-lyase, EC 4.2.1.19
   3-(imidazol-4-yl)-2-oxopropyl phosphate(2-) + H2O ⇌ D-erythro-1-(imidazol-4-yl)glycerol 3-phosphate(2-)  (intracellular)
   Genes: GC56T3_3095 or MetaCyc_GI2V_3212_MONOMER
   KEGG R03457

18. 1-(5-phospho-D-ribosyl)-AMP 1,6-hydrolase, EC 3.5.4.19
   1-(5-phospho-D-ribosyl)-5-[(5-phospho-D-ribosylamino)methylideneamino]imidazole-4-carboxamide(4-) ⇌ 1-(5-phosphoribosyl)-5'-AMP + H2O  (intracellular)
   Genes: GC56T3_3091 or MetaCyc_GI2V_3208_MONOMER
   KEGG R04037

19. R04282
   H(+) + H2O + 4-Imidazolone-5-propanoate ⇌ H(+) + formyl-isoglutamine  (intracellular)
   KEGG R04282